AGORA2 Bacillus cereus BAG5X12 1: Nucleotide interconversion
Organism: Bacillus cereus BAG5X12 1
76 reactions and 78 genes.

1. 2,3-Cyclic UMP 3-nucleotidohydrolase (23PDE2), EC 3.1.4.16
   2,3-cyclic UMP(1-) + Water → 3-UMP(2-) + proton  (cytosol)
   Genes: IEG_RS06350 or IEG_RS04195 or WP_001171076.1 or IEG_RS10975 or WP_000437441.1 or WP_000748617.1
   MetaNetX MNXR34

2. 2,3-Cyclic CMP 3-nucleotidohydrolase (23PDE4), EC 3.1.4.16
   2,3-Cyclic CMP + Water → 3-cmp + proton  (cytosol)
   Genes: WP_000437441.1 or WP_000748617.1 or IEG_RS10975 or WP_001171076.1 or IEG_RS04195 or IEG_RS06350
   MetaNetX MNXR35

3. 2,3-Cyclic AMP 3-nucleotidohydrolase (23PDE7), EC 3.1.4.16
   2,3-Cyclic AMP + Water → 3-AMP(2-) + proton  (cytosol)
   Genes: WP_000437441.1 or WP_000748617.1 or IEG_RS10975 or WP_001171076.1 or IEG_RS04195 or IEG_RS06350
   MetaNetX MNXR36

4. 2,3-Cyclic GMP 3-nucleotidohydrolase (23PDE9), EC 3.1.4.16
   2,3-Cyclic GMP + Water → 3-GMP + proton  (cytosol)
   Genes: IEG_RS06350 or IEG_RS04195 or WP_001171076.1 or IEG_RS10975 or WP_000748617.1 or WP_000437441.1
   MetaNetX MNXR37

5. Adenylate Kinase (ADK1), EC 2.7.4.3
   AMP + ATP ⇌ 2 ADP  (cytosol)
   Genes: 1053190.3.5476_17.peg
   Rhea 12976; KEGG R00127; MetaNetX MNXR95450

6. adenylate kinase (Inorganic triphosphate) (ADK2), EC 2.7.4.3
   AMP + triphosphate(5-) ⇌ ADP + Diphosphate  (cytosol)
   Genes: IEG_RS27585 or WP_001048989.1
   MetaNetX MNXR480

7. Adentylate Kinase (GTP) (ADK3), EC 2.7.4.10, 2.7.4.4
   AMP + GTP ⇌ ADP + GDP  (cytosol)
   Genes: 1053190.3.5476_17.peg
   MetaNetX MNXR95452

8. Adenylate Cyclase (ADNCYC), EC 4.6.1.1
   ATP → 3,5-cyclic AMP(1-) + Diphosphate  (cytosol)
   Genes: IEG_RS18240 or IEG_RS18240
   Rhea 15392; KEGG R00089; MetaNetX MNXR95444

9. ADPribose Diphosphatase (ADPRDP), EC 3.6.1.13
   ADPribose + Water → AMP + 2 proton + alpha-D-Ribose 5-phosphate  (cytosol)
   Genes: IEG_RS04335 or WP_000067041.1 or WP_000153576.1
   MetaNetX MNXR95480

10. 3, 5-Bisphosphate Nucleotidase (BPNT), EC 3.1.3.7, 3.1.3.97
   Water + adenosine 3,5-bismonophosphate(4-) → AMP + hydrogenphosphate  (cytosol)
   Rhea 10043; KEGG R00188; MetaNetX MNXR96321

11. ATPcytidine 5-Phosphotransferase (CYTDK1), EC 2.7.1.213, 2.7.1.48
   ATP + Cytidine → ADP + CMP + proton  (cytosol)
   Genes: IEG_RS02900 or (WP_000106112.1 or WP_001080548.1 or WP_000537088.1 or IEG_RS09670 or IEG_RS09360 or IEG_RS08760)
   Rhea 24677; KEGG R00513; MetaNetX MNXR97041

12. cytidine kinase (GTP) (CYTDK2), EC 2.7.1.213, 2.7.1.48
   Cytidine + GTP → CMP + GDP + proton  (cytosol)
   Genes: IEG_RS02900 or (WP_000106112.1 or WP_001080548.1 or WP_000537088.1 or IEG_RS08760 or IEG_RS09670 or IEG_RS09360)
   Rhea 28165; KEGG R00517; MetaNetX MNXR97042

13. Cytidylate Kinase (CMP) (CYTK1), EC 2.7.4.14, 2.7.4.25
   ATP + CMP ⇌ ADP + CDP  (cytosol)
   Genes: WP_000361257.1 or IEG_RS16770
   Rhea 11603; KEGG R00512; MetaNetX MNXR97047

14. adenylate kinase (CTP) (ADK5)
   AMP + CTP ⇌ ADP + CDP  (cytosol)
   Genes: 1053190.3.5476_17.peg

15. Nucleoside-Diphosphate Kinase (ATP:CDP) (NDPK3), EC 2.7.4.6
   ATP + CDP ⇌ ADP + CTP  (cytosol)
   Genes: IEG_RS16680 or WP_000415883.1
   Rhea 25240; KEGG R00570; MetaNetX MNXR101936

16. ribonucleoside-triphosphate reductase (CTP) (RNTR3), EC 1.17.4.2
   CTP + Reduced thioredoxin → dCTP + Water + Oxidized thioredoxin  (cytosol)
   Genes: IEG_RS06815 or WP_000940073.1
   KEGG R02022; MetaNetX MNXR104076

17. adenylate kinase (dCTP) (ADK8)
   AMP + dCTP ⇌ ADP + dCDP  (cytosol)
   Genes: 1053190.3.5476_17.peg

18. Cytidylate Kinase (dCMP) (CYTK2), EC 2.7.4.13, 2.7.4.14, 2.7.4.25
   ATP + dCMP ⇌ ADP + dCDP  (cytosol)
   Genes: WP_000361257.1 or IEG_RS16770
   Rhea 25097; KEGG R01665; MetaNetX MNXR97053

19. Nucleoside-Diphosphate Kinase (ATP:dCDP) (NDPK7), EC 2.7.4.6
   ATP + dCDP ⇌ ADP + dCTP  (cytosol)
   Genes: IEG_RS16680 or WP_000415883.1
   Rhea 27681; KEGG R02326; MetaNetX MNXR101939

20. Ribonucleoside-Diphosphate Reductase (CDP) (RNDR3), EC 1.17.4.1
   CDP + Reduced thioredoxin → dCDP + Water + Oxidized thioredoxin  (cytosol)
   Genes: IEG_RS17495 and IEG_RS17500 and IEG_RS17490
   KEGG R02024; MetaNetX MNXR104064

21. Deoxyuridine Kinase (ATP:Deoxyuridine) (DURIK1), EC 2.7.1.145, 2.7.1.21
   ATP + Deoxyuridine → ADP + dUMP + proton  (cytosol)
   Genes: (IEG_RS24830 or WP_000280859.1) or WP_000380494.1
   Rhea 28209; KEGG R02099; MetaNetX MNXR97817

22. Thymidylate Synthase (TMDS), EC 2.1.1.45
   dUMP + 5,10-Methylenetetrahydrofolate → 7,8-Dihydrofolate + dTMP  (cytosol)
   Genes: 1053190.3.2723_20.peg
   KEGG R02101; MetaNetX MNXR104889

23. DTMP Kinase (DTMPK), EC 2.7.4.12, 2.7.4.13, 2.7.4.9
   ATP + dTMP → ADP + dTDP  (cytosol)
   Genes: IEG_RS00110 or WP_000677214.1
   Rhea 13520; KEGG R02094; MetaNetX MNXR97804

24. adenylate kinase (dTTP) (ADK10)
   AMP + dTTP ⇌ ADP + dTDP  (cytosol)
   Genes: 1053190.3.5476_17.peg

25. Nucleoside-Diphosphate Kinase (ATP:dTDP) (NDPK4), EC 2.7.4.6
   ATP + dTDP ⇌ ADP + dTTP  (cytosol)
   Genes: IEG_RS16680 or WP_000415883.1
   Rhea 27685; KEGG R02093; MetaNetX MNXR101937

26. ATP:dUMP Phosphotransferase (URIDK3), EC 3.2.1.18
   ATP + dUMP ⇌ ADP + dUDP  (cytosol)
   Genes: IEG_RS05475 or WP_001257741.1
   MetaNetX MNXR70065

27. adenylate kinase (dUTP) (ADK11)
   AMP + dUTP ⇌ ADP + dUDP  (cytosol)
   Genes: 1053190.3.5476_17.peg

28. Nucleoside-Diphosphate Kinase (ATP:dUDP) (NDPK6), EC 2.7.4.6
   ATP + dUDP ⇌ ADP + dUTP  (cytosol)
   Genes: IEG_RS16680 or WP_000415883.1
   Rhea 28585; KEGG R02331; MetaNetX MNXR101938

29. Deoxyuridine Phosphorylase (DURIPP), EC 2.4.2.1, 2.4.2.2, 2.4.2.3, 2.4.2.4
   Deoxyuridine + hydrogenphosphate ⇌ 2-Deoxy-D-ribose 1-phosphate + uracil  (cytosol)
   Genes: (IEG_RS16940 or IEG_RS04375 or IEG_RS22935) or (WP_001243069.1 or IEG_RS04380 or WP_001983022.1 or IEG_RS15165) or (WP_001078446.1 or WP_000110707.1)
   Rhea 22827; KEGG R02484; MetaNetX MNXR97818

30. Inosine hydrolase (INSH), EC 3.2.2.8
   Water + Inosine → Hypoxanthine + D-ribose  (cytosol)
   Genes: (IEG_RS23750 or IEG_RS10200 or WP_001125053.1 or IEG_RS07090 or WP_001223680.1 or IEG_RS11250 or IEG_RS11715 or IEG_RS13005) or WP_001114496.1
   MetaNetX MNXR69281

31. Hypoxanthine:Oxygen Oxidoreductase (r0395), EC 1.17.3.2
   Water + Hypoxanthine + O2 → Hydrogen peroxide + Xanthine  (cytosol)
   Genes: WP_000940073.1

32. Purine-Nucleoside Phosphorylase (Xanthosine) (PUNP7), EC 2.4.2.-, 2.4.2.1
   hydrogenphosphate + xanthosine ⇌ alpha-D-Ribose 1-phosphate + Xanthine  (cytosol)
   Genes: (IEG_RS16940 or IEG_RS04375 or IEG_RS22935) or (WP_000110707.1 or WP_001078446.1)
   Rhea 27641; KEGG R02297; MetaNetX MNXR103349

33. Purine-Nucleoside Phosphorylase (Adenosine) (PUNP1), EC 2.4.2.1
   Adenosine + hydrogenphosphate ⇌ Adenine + alpha-D-Ribose 1-phosphate  (cytosol)
   Genes: (IEG_RS22935 or IEG_RS04375 or IEG_RS16940) or (WP_001078446.1 or WP_000110707.1)
   Rhea 27645; KEGG R01561; MetaNetX MNXR103343

34. adenine deaminase (ADD), EC 3.5.4.2
   Adenine + Water + proton → Hypoxanthine + Ammonium  (cytosol)
   Genes: IEG_RS09560 or WP_000504394.1
   Rhea 23691; KEGG R01244; MetaNetX MNXR95443

35. Nucleoside-Diphosphate Kinase (ATP:GDP) (NDPK1), EC 2.7.4.6
   ATP + GDP ⇌ ADP + GTP  (cytosol)
   Genes: IEG_RS16680 or WP_000415883.1
   Rhea 27689; KEGG R00330; MetaNetX MNXR96119

36. Nucleoside-Diphosphate Kinase (ATP:DIDP) (NDPK10), EC 2.7.4.6
   ATP + dIDP ⇌ ADP + dITP(4-)  (cytosol)
   Genes: WP_000415883.1
   Rhea 30942; KEGG R03530; MetaNetX MNXR101934

37. Nucleoside-Diphosphate Kinase (ATP:UDP) (NDPK2), EC 2.7.4.6
   ATP + UDP ⇌ ADP + UTP  (cytosol)
   Genes: 1053190.3.3331_16.peg
   Rhea 25101; KEGG R00156; MetaNetX MNXR101935

38. CTP Synthase (NH3) (CTPS1), EC 6.3.4.2
   ATP + Ammonium + UTP → ADP + CTP + 2 proton + hydrogenphosphate  (cytosol)
   Genes: (WP_000846983.1 or IEG_RS24870) or (WP_000412315.1 or IEG_RS01700)
   Rhea 16600; KEGG R00571; MetaNetX MNXR96944

39. UTPcytidine 5-phosphotransferase (CYTDK4), EC 2.7.1.48
   Cytidine + UTP → CMP + proton + UDP  (cytosol)
   Genes: IEG_RS02900 or (WP_000106112.1 or WP_001080548.1 or WP_000537088.1 or IEG_RS09360 or IEG_RS09670 or IEG_RS08760)
   MetaNetX MNXR73672

40. ribonucleoside-triphosphate reductase (UTP) (RNTR4), EC 1.17.4.2
   Reduced thioredoxin + UTP → dUTP + Water + Oxidized thioredoxin  (cytosol)
   Genes: IEG_RS06815 or WP_000940073.1
   KEGG R02023; MetaNetX MNXR104079

41. Uridine triphosphate:AMP phosphotransferase (UTPATPT), EC 2.7.4.10
   AMP + UTP ⇌ ADP + UDP  (cytosol)
   Genes: 1053190.3.5476_17.peg
   MetaNetX MNXR73615

42. ATP:nucleoside-phosphate phosphotransferase (NPPH)
   ATP + Nucleoside phosphate ⇌ ADP + Nucleoside diphosphate  (cytosol)
   Genes: IEG_RS05475 or WP_001257741.1

43. 5-Nucleotidase (AMP) (NTD7), EC 3.1.3.5
   AMP + Water → Adenosine + hydrogenphosphate  (cytosol)
   Genes: IEG_RS04305 or IEG_RS08945
   Rhea 29378; KEGG R00183; MetaNetX MNXR102037

44. Adenosine Kinase (ADNK1), EC 2.7.1.20, 2.7.1.74
   Adenosine + ATP → ADP + AMP + proton  (cytosol)
   Genes: IEG_RS01925 or WP_000219308.1
   Rhea 20827; KEGG R00185; MetaNetX MNXR95456

45. Ribonucleoside-Diphosphate Reductase (ADP) (RNDR1), EC 1.17.4.1
   ADP + Reduced thioredoxin → dADP + Water + Oxidized thioredoxin  (cytosol)
   Genes: IEG_RS17490 and IEG_RS17495 and IEG_RS17500
   KEGG R02017; MetaNetX MNXR104060

46. adenylate kinase (dATP) (ADK7)
   AMP + dATP ⇌ ADP + dADP  (cytosol)
   Genes: 1053190.3.5476_17.peg

47. guanylate kinase (GMPdATP) (GK2), EC 2.7.4.8
   dATP + GMP ⇌ dADP + GDP  (cytosol)
   Genes: IEG_RS05475 or WP_001257741.1
   MetaNetX MNXR69139

48. Nucleoside-Diphosphate Kinase (ATP:dADP) (NDPK8), EC 2.7.4.6
   ATP + dADP ⇌ ADP + dATP  (cytosol)
   Genes: IEG_RS16680 or WP_000415883.1
   Rhea 27677; KEGG R01137; MetaNetX MNXR101940

49. ATP:AMP Phosphotransferase Ec:2.7.4.11 (r0345)
   ATP + dAMP(2-) ⇌ ADP + dADP  (cytosol)
   Genes: IEG_RS27585 or WP_001048989.1
   MetaNetX MNXR68634

50. Ribonucleoside-Diphosphate Reductase (GDP) (RNDR2), EC 1.17.4.1
   GDP + Reduced thioredoxin → dGDP + Water + Oxidized thioredoxin  (cytosol)
   Genes: IEG_RS17500 and IEG_RS17495 and IEG_RS17490
   KEGG R02019; MetaNetX MNXR104062

51. adenylate kinase (dGTP) (ADK9)
   AMP + dGTP ⇌ ADP + dGDP  (cytosol)
   Genes: 1053190.3.5476_17.peg

52. Deoxyguanylate Kinase (dGMP:ATP) (DGK1), EC 2.7.4.12, 2.7.4.13, 2.7.4.8
   ATP + dGMP ⇌ ADP + dGDP  (cytosol)
   Genes: (IEG_RS05475 or WP_001257741.1) or (IEG_RS05475 or WP_001257741.1)
   Rhea 12700; KEGG R02090; MetaNetX MNXR97320

53. Nucleoside-Diphosphate Kinase (ATP:dGDP) (NDPK5), EC 2.7.4.6
   ATP + dGDP ⇌ ADP + dGTP  (cytosol)
   Genes: IEG_RS16680 or WP_000415883.1
   Rhea 27693; KEGG R01857; MetaNetX MNXR96118

54. Ribonucleoside-Diphosphate Reductase (UDP) (RNDR4), EC 1.17.4.1
   Reduced thioredoxin + UDP → dUDP + Water + Oxidized thioredoxin  (cytosol)
   Genes: IEG_RS17490 and IEG_RS17495 and IEG_RS17500
   KEGG R02018; MetaNetX MNXR104066

55. ribonucleoside-triphosphate reductase (ATP) (RNTR1), EC 1.17.4.2
   ATP + Reduced thioredoxin → dATP + Water + Oxidized thioredoxin  (cytosol)
   Genes: IEG_RS06815 or WP_000940073.1
   KEGG R02014; MetaNetX MNXR104070

56. ribonucleoside-triphosphate reductase (GTP) (RNTR2), EC 1.17.4.2
   GTP + Reduced thioredoxin → dGTP + Water + Oxidized thioredoxin  (cytosol)
   Genes: IEG_RS06815 or WP_000940073.1
   KEGG R02020; MetaNetX MNXR104073

57. Sulfate Adenylyltransferase (SADT), EC 2.7.7.4
   ATP + proton + sulfate → 5-adenylyl sulfate(2-) + Diphosphate  (cytosol)
   Genes: 1053190.3.4096_11.peg or 1053190.3.4098_4.peg
   KEGG R00529; MetaNetX MNXR104240

58. Adenylyl-Sulfate Kinase (ADSK), EC 2.7.1.25
   5-adenylyl sulfate(2-) + ATP → ADP + proton + Phosphoadenosine phosphosulfate  (cytosol)
   Genes: 1053190.3.3424.peg
   Rhea 24155; KEGG R00509; MetaNetX MNXR95159

59. Thymidine Kinase (ATP:Thymidine) (TMDK1), EC 2.7.1.145, 2.7.1.21
   ATP + Thymidine → ADP + dTMP + proton  (cytosol)
   Genes: (WP_000280859.1 or IEG_RS24830) or WP_000380494.1
   KEGG R01567; MetaNetX MNXR104885

60. UMP Kinase (UMPK), EC 2.7.4.14, 2.7.4.22, 2.7.4.4
   ATP + UMP ⇌ ADP + UDP  (cytosol)
   Genes: (WP_001048989.1 or IEG_RS27585) or (IEG_RS05475 or WP_001257741.1)
   KEGG R00158; MetaNetX MNXR105118

61. Adenylosuccinate Synthase (ADSS), EC 6.3.4.4
   L-aspartate + GTP + IMP → N6-(1,2-Dicarboxyethyl)-AMP + GDP + 2 proton + hydrogenphosphate  (cytosol)
   Genes: 1053190.3.5079.peg
   Rhea 15756; KEGG R01135; MetaNetX MNXR95495

62. ITPcytidine 5-phosphotransferase (CYTDK3), EC 2.7.4.14
   Cytidine + ITP(3-) → CMP + proton + IDP(3-)  (cytosol)
   Genes: WP_000361257.1 or IEG_RS16770
   MetaNetX MNXR73711

63. Nucleoside-Diphosphate Kinase (ATP:IDP) (NDPK9), EC 2.7.4.6
   ATP + IDP(3-) ⇌ ADP + ITP(3-)  (cytosol)
   Genes: IEG_RS16680 or WP_000415883.1
   Rhea 30350; KEGG R00722; MetaNetX MNXR101941

64. Deoxyadenosine Kinase (DADNK), EC 2.7.1.145, 2.7.1.74, 2.7.1.76
   ATP + 2-deoxyadenosine → ADP + dAMP(2-) + proton  (cytosol)
   Genes: (WP_000148218.1 or IEG_RS00055 or IEG_RS00050) and (IEG_RS00055 or IEG_RS00050)
   Rhea 23455; KEGG R02089; MetaNetX MNXR97079

65. 5-Nucleotidase (dAMP) (NTD6), EC 3.1.3.5, 3.1.3.89
   dAMP(2-) + Water → 2-deoxyadenosine + hydrogenphosphate  (cytosol)
   Genes: IEG_RS08945 or IEG_RS04305
   Rhea 29374; KEGG R02088; MetaNetX MNXR102036

66. Guanylate Kinase (GMP:ATP) (GK1), EC 2.7.4.8
   ATP + GMP ⇌ ADP + GDP  (cytosol)
   Genes: (WP_001257741.1 or IEG_RS05475) or (WP_001257741.1 or IEG_RS05475)
   Rhea 20783; KEGG R00332; MetaNetX MNXR100144

67. GMP Reductase (GMPR), EC 1.7.1.7
   GMP + 2 proton + Nicotinamide adenine dinucleotide phosphate - reduced → IMP + Nicotinamide adenine dinucleotide phosphate + Ammonium  (cytosol)
   Genes: 1053190.3.5067.peg
   Rhea 17188; KEGG R01134; MetaNetX MNXR100382

68. IMP Dehydrogenase (IMPD), EC 1.1.1.205
   Water + IMP + Nicotinamide adenine dinucleotide → proton + Nicotinamide adenine dinucleotide - reduced + Xanthosine 5-phosphate  (cytosol)
   Genes: 1053190.3.5356_19.peg
   Rhea 11711; KEGG R01130; MetaNetX MNXR100830

69. GMP Synthase (GMPS2), EC 6.3.5.2
   ATP + L-glutamine + Water + Xanthosine 5-phosphate → AMP + L-glutamate + GMP + 2 proton + Diphosphate  (cytosol)
   Genes: 1053190.3.2_17.peg
   Rhea 11683; KEGG R01231; MetaNetX MNXR100384

70. 5-Nucleotidase (GMP) (NTD9), EC 3.1.3.5
   GMP + Water → Guanosine + hydrogenphosphate  (cytosol)
   Genes: IEG_RS08945 or IEG_RS04305
   Rhea 27717; KEGG R01227; MetaNetX MNXR100381

71. Guanosine ribohydrolase (GNNUC), EC 3.2.2.1
   Guanosine + Water → Guanine + D-ribose  (cytosol)
   Genes: WP_001125053.1 or IEG_RS10200 or IEG_RS07090 or IEG_RS23750 or IEG_RS11715 or IEG_RS13005 or WP_001223680.1 or IEG_RS11250
   MetaNetX MNXR69180

72. Guanosine Aminohydrolase (r1384), EC 3.5.4.15
   Guanosine + Water + proton ⇌ Ammonium + xanthosine  (cytosol)
   Genes: WP_000803961.1 or IEG_RS17200
   KEGG R02145; MetaNetX MNXR105466

73. Xanthosine hydrolase (XTSNH), EC 3.2.2.8
   Water + xanthosine → D-ribose + Xanthine  (cytosol)
   Genes: IEG_RS23750 or IEG_RS07090 or WP_001125053.1 or IEG_RS10200 or IEG_RS11250 or WP_001223680.1 or IEG_RS13005 or IEG_RS11715
   MetaNetX MNXR70077

74. 5-Nucleotidase (XMP) (NTD10), EC 3.1.3.5
   Water + Xanthosine 5-phosphate → hydrogenphosphate + xanthosine  (cytosol)
   Genes: IEG_RS08945 or IEG_RS04305
   Rhea 28533; KEGG R02719; MetaNetX MNXR102029

75. 5-Nucleotidase (dGMP) (NTD8), EC 3.1.3.5, 3.1.3.89
   dGMP + Water → Deoxyguanosine + hydrogenphosphate  (cytosol)
   Genes: IEG_RS08945 or IEG_RS04305
   Rhea 29382; KEGG R01968; MetaNetX MNXR102038

76. ATP:Deoxyguanosine 5-Phosphotransferase (r0456), EC 2.7.1.113
   ATP + Deoxyguanosine → ADP + dGMP + proton  (cytosol)
   Genes: ((IEG_RS00050 or WP_000148218.1 or IEG_RS00055) and (IEG_RS00050 or IEG_RS00055)) or (IEG_RS00050 or WP_000148218.1 or IEG_RS00055)
   MetaNetX MNXR1527